Pyrimidine synthesis in Escherichia coli 53638
Subsystem of AGORA2 Escherichia coli 53638, a genome-scale metabolic model of Escherichia coli 53638, version 2.01. It holds 23 reactions and 21 genes.

reaction | equation | compartment | EC | gene rule | PMID
CBPS: Carbamoyl-Phosphate Synthase (Glutamine-Hydrolysing) | 2 ATP + L-glutamine + H2O + Bicarbonate → 2 ADP + Carbamoyl phosphate + L-glutamate + 2 H+ + phosphate | cytosol | 6.3.5.5 | 344610.7.1710_1.peg or 344610.7.1711_4.peg | -
ASPCT: aspartate carbamoyltransferase | L-aspartate + Carbamoyl phosphate → N-Carbamoyl-L-aspartate + H+ + phosphate | cytosol | 2.1.3.2 | 344610.7.1873_5.peg | -
DHORTS: Dihydroorotase | (S)-dihydroorotate + H2O ⇌ N-Carbamoyl-L-aspartate + H+ | cytosol | 3.5.2.3 | 344610.7.583_6.peg | -
CTPS2: CTP Synthase (Glutamine) | ATP + L-glutamine + H2O + UTP → ADP + CTP + L-glutamate + 2 H+ + phosphate | cytosol | 6.3.4.2 | 344610.7.3491_19.peg | -
DHORD2: dihydoorotic acid dehydrogenase (quinone8) | (S)-dihydroorotate + Ubiquinone-8 → Orotate + Ubiquinol-8 | cytosol | 1.3.5.2 | 344610.7.708_12.peg | -
OROTPT: Orotidine-5-phosphate pyrophosphate phosphoribosyltransferase | Orotate + 5-Phospho-alpha-D-ribose 1-diphosphate → Orotidine 5-phosphate + Diphosphate | cytosol | 2.4.2.10 | 344610.7.2565_13.peg | -
OMPDC: Orotidine-5-Phosphate Decarboxylase | H+ + Orotidine 5-phosphate → CO2 + UMP | cytosol | 4.1.1.23 | 344610.7.4954_14.peg | -
DHORD5: dihydroorotic acid (menaquinone-8) | (S)-dihydroorotate + Menaquinone 8 → Menaquinol 8 + Orotate | cytosol | 1.3.5.2 | 344610.7.708_12.peg | -
URIK1: Uridine Kinase (ATP:Uridine) | ATP + Uridine → ADP + H+ + UMP | cytosol | 2.7.1.213, 2.7.1.48 | EC53638_RS20200 or WP_001295424.1 or (WP_000808399.1 or EC53638_RS15510) | -
URIK10: cytidine kinase (dCTP:Cytidine) | Cytidine + dCTP → CMP + dCDP + H+ | cytosol | 2.7.1.48 | EC53638_RS20200 or (EC53638_RS15510 or WP_000808399.1) | -
URIK11: cytidine kinase (dUTP:Cytidine) | Cytidine + dUTP → CMP + dUDP + H+ | cytosol | 2.7.1.48 | EC53638_RS20200 or (WP_000808399.1 or EC53638_RS15510) | -
URIK12: cytidine kinase (dATP:Cytidine) | Cytidine + dATP → CMP + dADP + H+ | cytosol | 2.7.1.48 | EC53638_RS20200 or (WP_000808399.1 or EC53638_RS15510) | -
URIK13: cytidine kinase (dGTP:Cytidine) | Cytidine + dGTP → CMP + dGDP + H+ | cytosol | 2.7.1.48 | EC53638_RS20200 or (EC53638_RS15510 or WP_000808399.1) | -
URIK14: cytidine kinase (dTTP:Cytidine) | Cytidine + dTTP → CMP + dTDP + H+ | cytosol | 2.7.1.48 | EC53638_RS20200 or (EC53638_RS15510 or WP_000808399.1) | -
URIK2: uridine kinase (GTP:Uridine) | GTP + Uridine → GDP + H+ + UMP | cytosol | 2.7.1.48 | EC53638_RS20200 or WP_001295424.1 or (EC53638_RS15510 or WP_000808399.1) | -
URIK3: uridine kinase (ITP:Uridine) | ITP(3-) + Uridine → H+ + IDP(3-) + UMP | cytosol | 2.7.1.48 | EC53638_RS20200 or WP_001295424.1 or (WP_000808399.1 or EC53638_RS15510) | -
URIK4: uridine kinase (UTP:Uridine) | Uridine + UTP → H+ + UDP + UMP | cytosol | 2.7.1.48 | EC53638_RS20200 or (WP_000808399.1 or EC53638_RS15510) | -
URIK5: uridine kinase (dCTP:Uridine) | dCTP + Uridine → dCDP + H+ + UMP | cytosol | 2.7.1.48 | EC53638_RS20200 or (WP_000808399.1 or EC53638_RS15510) | -
URIK6: uridine kinase (dUTP:Uridine) | dUTP + Uridine → dUDP + H+ + UMP | cytosol | 2.7.1.48 | EC53638_RS20200 or (WP_000808399.1 or EC53638_RS15510) | -
URIK7: uridine kinase (dATP:Uridine) | dATP + Uridine → dADP + H+ + UMP | cytosol | 2.7.1.48 | EC53638_RS20200 or (WP_000808399.1 or EC53638_RS15510) | -
URIK8: uridine kinase (dGTP:Uridine) | dGTP + Uridine → dGDP + H+ + UMP | cytosol | 2.7.1.48 | EC53638_RS20200 or (EC53638_RS15510 or WP_000808399.1) | -
URIK9: uridine kinase (dTTP:Uridine) | dTTP + Uridine → dTDP + H+ + UMP | cytosol | 2.7.1.48 | EC53638_RS20200 or (EC53638_RS15510 or WP_000808399.1) | -
YUMPS: yUMP synthetase | alpha-D-Ribose 5-phosphate + uracil ⇌ H2O + Pseudouridine 5-phosphate | cytosol | 4.2.1.70 | (EC53638_RS13520 and EC53638_RS18150) or (unknown gene and EC53638_RS19390 and (EC53638_RS00950 or WP_000846343.1) and (WP_000079100.1 or EC53638_RS16435) and EC53638_RS22875 and EC53638_RS06565) | -